KBase model GCF_000147695.2: Lysine biosynthesis
Organism: Thermoanaerobacter wiegelii Rt8.B1
10 reactions and 7 genes.
The model file names no subsystems; reactions are grouped by the subsystem or pathway that their identifiers have in BiGG, VMH, KEGG or MetaCyc, so a group may be only a fragment of its pathway.

1. Acetyl-L,L-diaminopimelate aminotransferase (rxn03086_c0), EC 2.6.1.-
   2-Oxoglutarate + N-acetyl-LL-2,6-diaminopimelate ⇌ L-Glutamate + L-2-Acetamido-6-oxopimelate  (cytosol)
   Genes: THEWI_RS01500

2. Acetyl-CoA:L-2,3,4,5-tetrahydrodipicolinate N2-acetyltransferase (rxn03030_c0), EC 2.3.1.89
   H2O + Acetyl-CoA + tetrahydrodipicolinate ⇌ CoA + L-2-Acetamido-6-oxopimelate  (cytosol)
   Genes: THEWI_RS04510

3. N6-Acetyl-LL-2,6-diaminoheptanedioate amidohydrolase (rxn01972_c0), EC 3.5.1.47
   H2O + N-acetyl-LL-2,6-diaminopimelate ⇌ Acetate + LL-2,6-Diaminopimelate  (cytosol)
   Genes: THEWI_RS03350

4. LL-2,6-Diaminoheptanedioate 2-epimerase (rxn01974_c0), EC 5.1.1.7
   LL-2,6-Diaminopimelate ⇌ meso-2,6-Diaminopimelate  (cytosol)
   Genes: THEWI_RS07300

5. UDP-N-acetylmuramoyl-L-alanyl-D-glutamate:(L)-meso-2,6-diaminoheptanedioate gamma-ligase (ADP-forming) (rxn02011_c0), EC 6.3.2.13
   ATP + meso-2,6-Diaminopimelate + UDP-N-acetylmuramoyl-L-alanyl-D-glutamate → ADP + Phosphate + H+ + UDP-N-acetylmuramoyl-L-alanyl-D-gamma-glutamyl-meso-2-6-diaminopimelate  (cytosol)
   Genes: THEWI_RS08005

6. UDP-N-acetylmuramoyl-L-alanyl-D-glutamyl-meso-2,6-diaminoheptanedioate:D-alanyl-D-alanine ligase(ADP-forming) (rxn03164_c0), EC 6.3.2.10, 6.3.2.15
   ATP + Ala-Ala + UDP-N-acetylmuramoyl-L-alanyl-D-gamma-glutamyl-meso-2-6-diaminopimelate → ADP + Phosphate + H+ + UDP-N-acetylmuramoyl-L-alanyl-D-glutamyl-6-carboxy-L-lysyl-D-alanyl- D-alanine  (cytosol)

7. meso-2,6-diaminoheptanedioate carboxy-lyase (L-lysine-forming) (rxn00313_c0), EC 4.1.1.20
   H+ + meso-2,6-Diaminopimelate → CO2 + L-Lysine  (cytosol)
   Genes: THEWI_RS09710

8. rxn03012 (rxn03012_c0), EC 3.5.99.-
   L-2-Amino-6-oxopimelate → H2O + H+ + tetrahydrodipicolinate  (cytosol)

9. acetyl-CoA:2-oxoglutarate C-acetyltransferase (thioester-hydrolysing, carboxymethyl forming) (rxn00202_c0), EC 2.3.3.14, 4.1.3.21
   H2O + Acetyl-CoA + 2-Oxoglutarate → CoA + H+ + Homocitrate  (cytosol)
   Genes: THEWI_RS02590

10. 2,3,4,5-Tetrahydrodipicolinate:NADP+ oxidoreductase (rxn02929_c0), EC 1.3.1.26
   NADPH + H+ + Dihydrodipicolinate → NADP + tetrahydrodipicolinate  (cytosol)

Genes: THEWI_RS01500, THEWI_RS04510, THEWI_RS07300, THEWI_RS03350, THEWI_RS08005, THEWI_RS09710, THEWI_RS02590